One subsystem of P2_A1 (Mvgnu/glyclact), a genome-scale metabolic model of an organism or community that the file does not name: 27 reactions and 30 genes.
The model file names no subsystems; reactions are grouped by the subsystem or pathway that their identifiers have in BiGG, VMH, KEGG or MetaCyc, so a group may be only a fragment of its pathway.

reaction | equation | compartment | EC | gene rule | PMID
Phosphoribosylaminoimidazole carboxylase (mutase rxn) | 5-amino-1-(5-phospho-D-ribosyl)imidazole-4-carboxylate <-> 5-phosphoribosyl-5-carboxyaminoimidazole | cytosol | 5.4.99.18 | JBDKMCIM_00487 | -
Aspartate carbamoyltransferase | L-Aspartate + Carbamoyl phosphate -> N-Carbamoyl-L-aspartate + H+ + Phosphate | cytosol | 2.1.3.2 | JBDKMCIM_02806 or (JBDKMCIM_02805 and JBDKMCIM_02806) | -
Dihydroorotase | (S)-Dihydroorotate + H2O <-> N-Carbamoyl-L-aspartate + H+ | cytosol | 3.5.2.3 | JBDKMCIM_02417 or JBDKMCIM_02785 | -
CTP synthase (glutamine) | ATP + L-Glutamine + H2O + UTP -> ADP + CTP + L-Glutamate + 2 H+ + Phosphate | cytosol | 6.3.4.2 | JBDKMCIM_01017 or JBDKMCIM_02327 | -
Dihydoorotic acid dehydrogenase (quinone8) | (S)-Dihydroorotate + Ubiquinone-8 -> Orotate + Ubiquinol-8 | cytosol | - | JBDKMCIM_04565 | -
Orotate phosphoribosyltransferase | Orotidine 5'-phosphate + Diphosphate <-> Orotate + 5-Phospho-alpha-D-ribose 1-diphosphate | cytosol | 2.4.2.10 | JBDKMCIM_00808 | -
Glutamine phosphoribosyldiphosphate amidotransferase | L-Glutamine + H2O + 5-Phospho-alpha-D-ribose 1-diphosphate -> L-Glutamate + Diphosphate + 5-Phospho-beta-D-ribosylamine | cytosol | 2.4.2.14 | JBDKMCIM_04013 | -
Phosphoribosylglycinamide synthase | ATP + Glycine + 5-Phospho-beta-D-ribosylamine <-> ADP + N1-(5-Phospho-D-ribosyl)glycinamide + H+ + Phosphate | cytosol | 6.3.4.13 | JBDKMCIM_04625 | -
Phosphoribosylglycinamide formyltransferase | 10-Formyltetrahydrofolate + N1-(5-Phospho-D-ribosyl)glycinamide <-> N2-Formyl-N1-(5-phospho-D-ribosyl)glycinamide + H+ + 5,6,7,8-Tetrahydrofolate | cytosol | 2.1.2.2 | JBDKMCIM_02009 | -
Phosphoribosylformylglycinamidine synthase | ATP + N2-Formyl-N1-(5-phospho-D-ribosyl)glycinamide + L-Glutamine + H2O -> ADP + 2-(Formamido)-N1-(5-phospho-D-ribosyl)acetamidine + L-Glutamate + 2 H+ + Phosphate | cytosol | 6.3.5.3 | JBDKMCIM_02079 | -
Phosphoribosylaminoimidazole synthase | ATP + 2-(Formamido)-N1-(5-phospho-D-ribosyl)acetamidine -> ADP + 5-amino-1-(5-phospho-D-ribosyl)imidazole + H+ + Phosphate | cytosol | 6.3.3.1 | JBDKMCIM_02008 | -
Phosphoribosylaminoimidazole carboxylase | 5-amino-1-(5-phospho-D-ribosyl)imidazole + ATP + Bicarbonate -> 5-phosphoribosyl-5-carboxyaminoimidazole + ADP + H+ + Phosphate | cytosol | 6.3.4.18 | JBDKMCIM_00488 | -
Phosphoribosylaminoimidazolecarboxamide formyltransferase | 10-Formyltetrahydrofolate + 5-Amino-1-(5-Phospho-D-ribosyl)imidazole-4-carboxamide <-> 5-Formamido-1-(5-phospho-D-ribosyl)imidazole-4-carboxamide + 5,6,7,8-Tetrahydrofolate | cytosol | 2.1.2.3 | JBDKMCIM_04624 | -
IMP cyclohydrolase | H2O + IMP <-> 5-Formamido-1-(5-phospho-D-ribosyl)imidazole-4-carboxamide | cytosol | 2.1.2.3, 3.5.4.10 | JBDKMCIM_04624 | -
GAR transformylase-T | ATP + Formate + N1-(5-Phospho-D-ribosyl)glycinamide -> ADP + N2-Formyl-N1-(5-phospho-D-ribosyl)glycinamide + H+ + Phosphate | cytosol | 2.1.2.- | JBDKMCIM_02920 | -
Dihydroorotic acid (menaquinone-8) | (S)-Dihydroorotate + Menaquinone 8 -> Menaquinol 8 + Orotate | cytosol | - | JBDKMCIM_04565 | -
Orotidine-5'-phosphate decarboxylase | H+ + Orotidine 5'-phosphate -> CO2 + UMP | cytosol | 4.1.1.23 | JBDKMCIM_01676 | -
Phosphoribosylaminoimidazolesuccinocarboxamide synthase | 5-amino-1-(5-phospho-D-ribosyl)imidazole-4-carboxylate + L-Aspartate + ATP -> (S)-2-[5-Amino-1-(5-phospho-D-ribosyl)imidazole-4-carboxamido]succinate + ADP + H+ + Phosphate | cytosol | 6.3.2.6 | JBDKMCIM_01992 | -
Adenylosuccinate lyase | (S)-2-[5-Amino-1-(5-phospho-D-ribosyl)imidazole-4-carboxamido]succinate <-> 5-Amino-1-(5-Phospho-D-ribosyl)imidazole-4-carboxamide + Fumarate | cytosol | 4.3.2.2 | JBDKMCIM_02346 | -
Adenylsuccinate lyase | N6-(1,2-Dicarboxyethyl)-AMP <-> AMP + Fumarate | cytosol | 4.3.2.2 | JBDKMCIM_02346 | -
Pseudouridine kinase | ATP + Pseudouridine -> ADP + H+ + Pseudouridine 5 phosphate | cytosol | - | - | -
YUMP synthetase | Alpha-D-Ribose 5-phosphate + Uracil <-> H2O + Pseudouridine 5 phosphate | cytosol | - | JBDKMCIM_00997 or JBDKMCIM_04285 or (JBDKMCIM_04019 and JBDKMCIM_04285) or (JBDKMCIM_00350 and JBDKMCIM_02391 and JBDKMCIM_03171) | -
Adenylosuccinate synthase | L-Aspartate + GTP + IMP -> N6-(1,2-Dicarboxyethyl)-AMP + GDP + 2 H+ + Phosphate | cytosol | 6.3.4.4 | JBDKMCIM_02717 | -
GMP reductase | GMP + 2 H+ + NADPH -> IMP + NADP+ + Ammonium | cytosol | 1.7.1.7 | JBDKMCIM_02613 | -
IMP dehydrogenase | H2O + IMP + NAD+ -> H+ + NADH + Xanthosine 5'-phosphate | cytosol | 1.1.1.205 | JBDKMCIM_02032 | -
GMP synthase | ATP + Ammonium + Xanthosine 5'-phosphate -> AMP + GMP + 2 H+ + Diphosphate | cytosol | 6.3.5.2 | JBDKMCIM_02031 | -
GMP synthase | ATP + L-Glutamine + H2O + Xanthosine 5'-phosphate -> AMP + L-Glutamate + GMP + 2 H+ + Diphosphate | cytosol | 6.3.5.2 | JBDKMCIM_02031 | -

Subsystem: Purine and Pyrimidine Biosynthesis